One subsystem of 2702.425 (emmamglass/bacterialvaginosis_interactions), a genome-scale metabolic model of Gardnerella vaginalis: 3 reactions and 3 genes.
The model file names no subsystems; reactions are grouped by the subsystem or pathway that their identifiers have in BiGG, VMH, KEGG or MetaCyc, so a group may be only a fragment of its pathway.
Gene identifiers with a prefix, such as cthm:CFE_0172, appear to be sequence matches in KEGG and can belong to other species.

- CO2 + 3 H+ + Reducedferredoxin ⇌ CO + H2O + Oxidizedferredoxin in the cytosol. carbon-monoxide,water:ferredoxin oxidoreductase (EC 1.2.7.4), encoded by cthm:CFE_0172.
- Glycerone-phosphate + Glyceraldehyde3-phosphate ⇌ D-fructose-1,6-bisphosphate in the cytosol. Fructose-Bisphosphate Aldolase, Putative (EC 4.1.2.13), encoded by gvg:HMPREF0421_20056.
- D-arabino-6-Phospho-hex-3-ulose ⇌ D-fructose-6-phosphate in the cytosol. D-Arabino-Hex-3-Ulose-6-Phosphate Isomerase (EC 5.3.1.27), encoded by gvg:HMPREF0421_21239.

Subsystem: Methane metabolism